A KEGG organism pathway
Organism: Mycoplasmopsis californica HAZ160_1 (Prokaryotes > Bacteria > Mycoplasmatota > Mycoplasmopsis)
Derived from the reference map by orthology, which does not show that the pathway is active here.
Only part of this genome's gene assignments is listed here.

## Reactions
- Adenylyl-[sulfur-carrier protein] => Thiocarboxy-[sulfur-carrier protein]. [Enzyme]-S-sulfanylcysteine + Adenylyl-[sulfur-carrier protein] + Reduced acceptor <=> AMP + Thiocarboxy-[sulfur-carrier protein] + [Enzyme]-cysteine + Acceptor (R07461, EC 2.8.1.4). Catalysed by tRNA uracil 4-sulfurtransferase: thiI (MCAL160_0699).
- Thiamin monophosphate => Thiamine. Thiamin monophosphate + H2O <=> Thiamine + Orthophosphate (R02135, EC 3.1.3.100). Catalysed by ribosome biogenesis GTPase / thiamine phosphate phosphatase: engC (MCAL160_0778).
- Thiamin diphosphate => Thiamin monophosphate. Thiamin diphosphate + H2O <=> Thiamin monophosphate + Orthophosphate (R00615, EC 3.6.1.-). Catalysed by ribosome biogenesis GTPase / thiamine phosphate phosphatase: engC.
- Thiamin diphosphate => Thiamin triphosphate. Thiamin diphosphate + ADP <=> Thiamin triphosphate + AMP (R11319, EC 2.7.4.3). Catalysed by adenylate kinase: adk (MCAL160_0617).

This pathway is Thiamine metabolism - Mycoplasmopsis californica HAZ160_1.
KEGG pathway mcm00730
Class: Metabolism > Metabolism of cofactors and vitamins
